A KEGG organism pathway
Organism: Mycobacterium avium subsp. paratuberculosis E1 (Prokaryotes > Bacteria > Actinomycetota > Mycobacterium)
Derived from the reference map by orthology, which does not show that the pathway is active here.

## Reaction sequence 1 (genes listed for only part of it)
Step 1: GTP => 2,5-Diamino-6-(5-phospho-D-ribosylamino)pyrimidin-4(3H)-one. GTP + 4 H2O <=> Formate + 2,5-Diamino-6-(5-phospho-D-ribosylamino)pyrimidin-4(3H)-one + 2 Orthophosphate (R00425, EC 3.5.4.25). Catalysed by 3,4-dihydroxy 2-butanone 4-phosphate synthase / GTP cyclohydrolase II: RC58_13460.
Step 2: 2,5-Diamino-6-(5-phospho-D-ribosylamino)pyrimidin-4(3H)-one => 5-Amino-6-(5'-phosphoribosylamino)uracil. 2,5-Diamino-6-(5-phospho-D-ribosylamino)pyrimidin-4(3H)-one + H2O <=> 5-Amino-6-(5'-phosphoribosylamino)uracil + Ammonia (R03459, EC 3.5.4.26). Catalysed by diaminohydroxyphosphoribosylaminopyrimidine deaminase / 5-amino-6-(5-phosphoribosylamino)uracil reductase: RC58_13480.
Step 3: 5-Amino-6-(5'-phosphoribosylamino)uracil => 5-Amino-6-(5'-phospho-D-ribitylamino)uracil. 5-Amino-6-(5'-phospho-D-ribitylamino)uracil + NADP+ <=> 5-Amino-6-(5'-phosphoribosylamino)uracil + NADPH + H+ (R03458, EC 1.1.1.193). Catalysed by diaminohydroxyphosphoribosylaminopyrimidine deaminase / 5-amino-6-(5-phosphoribosylamino)uracil reductase: RC58_13480.
Step 4: 5-Amino-6-(5'-phospho-D-ribitylamino)uracil => 5-Amino-6-(1-D-ribitylamino)uracil. Reaction R07280. No gene is listed for this step.
Step 5: New starting compound: D-Ribulose 5-phosphate => L-3,4-Dihydroxybutan-2-one 4-phosphate. D-Ribulose 5-phosphate <=> L-3,4-Dihydroxybutan-2-one 4-phosphate + Formate (R07281, EC 4.1.99.12). Catalysed by 3,4-dihydroxy 2-butanone 4-phosphate synthase / GTP cyclohydrolase II: RC58_13460.
Step 6: 5-Amino-6-(1-D-ribitylamino)uracil + L-3,4-Dihydroxybutan-2-one 4-phosphate => 6,7-Dimethyl-8-(D-ribityl)lumazine. 5-Amino-6-(1-D-ribitylamino)uracil + L-3,4-Dihydroxybutan-2-one 4-phosphate <=> 6,7-Dimethyl-8-(D-ribityl)lumazine + 2 H2O + Orthophosphate (R04457, EC 2.5.1.78). Catalysed by 6,7-dimethyl-8-ribityllumazine synthase: RC58_13455.
Step 7: 6,7-Dimethyl-8-(D-ribityl)lumazine => Riboflavin. 2 6,7-Dimethyl-8-(D-ribityl)lumazine <=> Riboflavin + 5-Amino-6-(1-D-ribitylamino)uracil (R00066, EC 2.5.1.9). Catalysed by riboflavin synthase: RC58_13465.
Step 8: Riboflavin => FMN. ATP + Riboflavin <=> ADP + FMN (R00549, EC 2.7.1.26). Catalysed by riboflavin kinase / FMN adenylyltransferase: RC58_04490.
Step 9: FMN => FAD. ATP + FMN <=> Diphosphate + FAD (R00161, EC 2.7.7.2). Catalysed by riboflavin kinase / FMN adenylyltransferase: RC58_04490.

## Further reactions
Reduced FMN => Dimethylbenzimidazole. Reduced FMN + Oxygen <=> Dimethylbenzimidazole + D-Erythrose 4-phosphate + H2O (R09083, EC 1.13.11.79). Catalysed by 5,6-dimethylbenzimidazole synthase: RC58_19380.
Dimethylallyl phosphate + Reduced FMN => Prenylated FMNH2. Dimethylallyl phosphate + Reduced FMN <=> Prenylated FMNH2 + Orthophosphate (R11225, EC 2.5.1.129). Catalysed by flavin prenyltransferase: RC58_10965.

This pathway is Riboflavin metabolism - Mycobacterium avium subsp. paratuberculosis E1.
KEGG pathway mavi00740
Class: Metabolism > Metabolism of cofactors and vitamins
